AGORA2 Streptococcus mutans 4SM1: Sulfur metabolism
Organism: Streptococcus mutans 4SM1
7 reactions and 10 genes.

1. S-Alkyl-L-cysteine S-oxide alkyl-sulfenate-lyase
   S-Alkyl-L-cysteine S-oxide <=> 2-aminoacrylic acid + Alkyl sulfenate  (cytosol)
   Genes: SMU22_RS04945 or WP_032505897.1

2. thiol-containing-reductant:hydroperoxide oxidoreductase
   2 Aryl thiol + Hydroperoxide <=> H2O + alcohol + Oxidized thiol-containing reductant (R-S-S-R)  (cytosol)
   Genes: WP_002266051.1

3. 2-mercaptoethanesulfonate,acetoacetate:NADP+ oxidoreductase
   Acetoacetate + Coenzyme M + NADP+ <=> CO2 + NADPH + 2-(2-Oxopropylthio)ethanesulfonate  (cytosol)
   Genes: WP_002272527.1

4. S-Methyl-3-phospho-1-thio-D-glycerate phosphohydrolase
   H2O + S-Methyl-3-phospho-1-thio-D-glycerate <=> H+ + S-Methyl-1-thio-D-glycerate + phosphate  (cytosol)
   Genes: SMU22_RS08250 or WP_002272376.1

5. Thioredoxin reductase (EC 1.8.1.9)
   H+ + NADPH + Oxidized thioredoxin <=> NADP+ + Reduced thioredoxin  (cytosol)
   Genes: SMU22_RS03770 or WP_002266240.1 or SMU22_RS05215
   MetaNetX MNXR84310

6. Thiosulfate thiol sulfurtransferase
   2 Reduced glutathione + thiosulfate(2-) <=> Oxidized glutathione + Hydrogen sulfide + Sulfite  (cytosol)
   Genes: SMU22_RS07860
   MetaNetX MNXR84885

7. Hydrogen sulfide oxidation
   Hydrogen sulfide + 2 O2 => 2 H+ + sulfate  (cytosol)

Genes: SMU22_RS04945, WP_032505897.1, WP_002266051.1, WP_002272527.1, SMU22_RS08250, WP_002272376.1, SMU22_RS03770, WP_002266240.1, SMU22_RS05215, SMU22_RS07860